A KEGG organism pathway
Organism: Streptomyces alboniger (Prokaryotes > Bacteria > Actinomycetota > Streptomyces) (part 2 of 3)
Genes are placed on KEGG's reference pathway by orthology. The organism may not use every step.

## Reaction sequence 21 (genes listed for only part of it)
Step 3: dTDP-4-oxo-6-deoxy-D-glucose <=> dTDP-4-dehydro-beta-L-rhamnose (R06514, EC 5.1.3.13). Catalysed by dTDP-4-dehydrorhamnose 3,5-epimerase: rfbC (CP975_03275).
Step 4: dTDP-4-dehydro-beta-L-rhamnose <=> dTDP-L-rhamnose. Reaction R02777. No gene is listed for this step.

## Reaction sequence 22 (genes listed for only part of it)
Step 1: L-Glutamate + L-Cysteine => gamma-L-Glutamyl-L-cysteine. ATP + L-Glutamate + L-Cysteine <=> ADP + Orthophosphate + gamma-L-Glutamyl-L-cysteine (R00894, EC 6.3.2.2). Catalysed by glutamate---cysteine ligase: egtA (CP975_32115).
Step 2: New starting compound: L-Histidine => Hercynine. L-Histidine + 3 S-Adenosyl-L-methionine + H+ <=> Hercynine + 3 S-Adenosyl-L-homocysteine (R01169, EC 2.1.1.44). Catalysed by L-histidine Nalpha-methyltransferase: egtD (CP975_32100).
Step 3: gamma-L-Glutamyl-L-cysteine + Hercynine => gamma-L-Glutamyl-S-(hercyn-2-yl)-L-cysteine S-oxide. Hercynine + gamma-L-Glutamyl-L-cysteine + Oxygen <=> gamma-L-Glutamyl-S-(hercyn-2-yl)-L-cysteine S-oxide + H2O (R11013, EC 1.14.99.50). Catalysed by gamma-glutamyl hercynylcysteine S-oxide synthase: egtB (CP975_32110).
Step 4: gamma-L-Glutamyl-S-(hercyn-2-yl)-L-cysteine S-oxide => S-(Hercyn-2-yl)-L-cysteine S-oxide. gamma-L-Glutamyl-S-(hercyn-2-yl)-L-cysteine S-oxide + H2O <=> S-(Hercyn-2-yl)-L-cysteine S-oxide + L-Glutamate (R11021, EC 3.5.1.118). Catalysed by gamma-glutamyl hercynylcysteine S-oxide hydrolase: egtC (CP975_32105).
Step 5: S-(Hercyn-2-yl)-L-cysteine S-oxide => Ergothioneine. Reaction R11023. No gene is listed for this step.

## Further reactions
- 3-Oxo-OPC8-CoA <=> OPC6-CoA. OPC6-CoA + Acetyl-CoA <=> CoA + 3-Oxo-OPC8-CoA (R07891, EC 2.3.1.16). Catalysed by acetyl-CoA acyltransferase: CP975_04715, CP975_10345, CP975_10450, CP975_28005, CP975_30860.
- 3-Oxo-OPC6-CoA <=> OPC4-CoA. OPC4-CoA + Acetyl-CoA <=> CoA + 3-Oxo-OPC6-CoA (R07895, EC 2.3.1.16). Catalysed by acetyl-CoA acyltransferase: CP975_04715, CP975_10345, CP975_10450, CP975_28005, CP975_30860.
- 3-Oxo-OPC4-CoA <=> (+)-7-Isojasmonic acid CoA. (+)-7-Isojasmonic acid CoA + Acetyl-CoA <=> CoA + 3-Oxo-OPC4-CoA (R07899, EC 2.3.1.16). Catalysed by acetyl-CoA acyltransferase: CP975_04715, CP975_10345, CP975_10450, CP975_28005, CP975_30860.
- Geranylgeranyl diphosphate <=> Prephytoene diphosphate. 2 Geranylgeranyl diphosphate <=> Diphosphate + Prephytoene diphosphate (R02065, EC 2.5.1.32). Catalysed by 15-cis-phytoene synthase: hpnD (CP975_31240).
- Prephytoene diphosphate <=> 15-cis-Phytoene. Prephytoene diphosphate <=> Diphosphate + 15-cis-Phytoene (R04218, EC 2.5.1.32). Catalysed by 15-cis-phytoene synthase: hpnD.
- Acetyl-CoA <=> Acetoacetyl-CoA. 2 Acetyl-CoA <=> CoA + Acetoacetyl-CoA (R00238, EC 2.3.1.16, 2.3.1.9). Catalysed by acetyl-CoA C-acetyltransferase: CP975_14155, CP975_24665, CP975_31075, CP975_32740; acetyl-CoA acyltransferase: CP975_04715, CP975_10345, CP975_10450, CP975_28005, CP975_30860.
- trans-Anhydromevalonate 5-phosphate <=> Isopentenyl phosphate. trans-Anhydromevalonate 5-phosphate <=> Isopentenyl phosphate + CO2 (R12895, EC 4.1.1.126). Catalysed by flavin prenyltransferase: CP975_20230.
- Chorismate <=> 2-Amino-2-deoxyisochorismate. 2-Amino-2-deoxyisochorismate + L-Glutamate <=> Chorismate + L-Glutamine (R08956, EC 2.6.1.86). Catalysed by 2-amino-4-deoxychorismate synthase: CP975_09305.
- 5-Methylphenazine-1-carboxylate <=> Pyocyanine. 5-Methylphenazine-1-carboxylate + NADH + Oxygen <=> Pyocyanine + NAD+ + CO2 + H2O (R11346, EC 1.14.13.218). Catalysed by 5-methylphenazine-1-carboxylate 1-monooxygenase: CP975_12045.
- Chorismate <=> Isochorismate (R01717, EC 5.4.4.2). Catalysed by isochorismate synthase: dhbC (CP975_14850).
- 2-Phosphoglycolate <=> Glycolate. 2-Phosphoglycolate + H2O <=> Glycolate + Orthophosphate (R01334, EC 3.1.3.18). Catalysed by phosphoglycolate phosphatase: CP975_15615.
- Glycolate + Oxygen <=> Glyoxylate + Hydrogen peroxide (R00475, EC 1.1.3.15). Catalysed by glycolate dehydrogenase FAD-linked subunit: CP975_13165.
- Hydrogen peroxide <=> Oxygen. 2 Hydrogen peroxide <=> Oxygen + 2 H2O (R00009, EC 1.11.1.6). Catalysed by catalase: CP975_23710, CP975_28805, CP975_29030, CP975_33225.
- Glyoxylate + L-Glutamate <=> 2-Oxoglutarate + Glycine. Glycine + 2-Oxoglutarate <=> Glyoxylate + L-Glutamate (R00372, EC 2.6.1.-). Catalysed by 2-aminoadipate transaminase: CP975_20090.
- Glycine <=> L-Serine. 5,10-Methylenetetrahydrofolate + Glycine + H2O <=> Tetrahydrofolate + L-Serine (R00945, EC 2.1.2.1). Catalysed by glycine hydroxymethyltransferase: CP975_21655, CP975_24490, CP975_25070.
- Glycine <=> Ammonia. Glycine + Tetrahydrofolate + NAD+ <=> 5,10-Methylenetetrahydrofolate + Ammonia + CO2 + NADH + H+ (R01221, EC 1.4.1.27). Catalysed by glycine cleavage system P protein (glycine dehydrogenase): gcvP (CP975_04925); dihydrolipoyl dehydrogenase: lpdA (CP975_00730), lpdA (CP975_01530), lpdA (CP975_09595); glycine cleavage system T protein (aminomethyltransferase): gcvT (CP975_25080); glycine cleavage system H protein: gcvH (CP975_25075).
- Demethylmenaquinol <=> Menaquinol. Demethylmenaquinol + S-Adenosyl-L-methionine <=> Menaquinol + S-Adenosyl-L-homocysteine (R09736, EC 2.1.1.163). Catalysed by demethylmenaquinone methyltransferase / 2-methoxy-6-polyprenyl-1,4-benzoquinol methylase: CP975_20480.
- 4-Hydroxybenzoate + all-trans-Polyprenyl diphosphate <=> 4-Hydroxy-3-polyprenylbenzoate. all-trans-Polyprenyl diphosphate + 4-Hydroxybenzoate <=> 4-Hydroxy-3-polyprenylbenzoate + Diphosphate (R05000, EC 2.5.1.39). Catalysed by 4-hydroxybenzoate polyprenyltransferase: CP975_20225.
- 4-Hydroxy-3-polyprenylbenzoate <=> 2-Polyprenylphenol. 2-Polyprenylphenol + CO2 <=> 4-Hydroxy-3-polyprenylbenzoate (R04985, EC 4.1.1.98). Catalysed by 4-hydroxy-3-polyprenylbenzoate decarboxylase: CP975_20220; flavin prenyltransferase: CP975_20230.
- 2-Methoxy-6-all-trans-polyprenyl-1,4-benzoquinol <=> 5-Methoxy-2-methyl-3-(all-trans-polyprenyl)benzene-1,4-diol. S-Adenosyl-L-methionine + 2-Methoxy-6-all-trans-polyprenyl-1,4-benzoquinol <=> S-Adenosyl-L-homocysteine + 5-Methoxy-2-methyl-3-(all-trans-polyprenyl)benzene-1,4-diol (R09737, EC 2.1.1.201). Catalysed by demethylmenaquinone methyltransferase / 2-methoxy-6-polyprenyl-1,4-benzoquinol methylase: CP975_20480.
- D-Fructose 6-phosphate <=> D-Mannose 6-phosphate. D-Mannose 6-phosphate <=> D-Fructose 6-phosphate (R00772, EC 5.3.1.8). Catalysed by mannose-6-phosphate isomerase: manA (CP975_13790).
- D-Mannose 6-phosphate <=> D-Mannose 1-phosphate (R01818, EC 5.4.2.8). Catalysed by phosphomannomutase: CP975_13805, CP975_22040; mannose-1-phosphate guanylyltransferase / phosphomannomutase: CP975_04975.
- D-Mannose 1-phosphate <=> GDP-mannose. GTP + D-Mannose 1-phosphate <=> Diphosphate + GDP-mannose (R00885, EC 2.7.7.13). Catalysed by mannose-1-phosphate guanylyltransferase: CP975_13865; mannose-1-phosphate guanylyltransferase / phosphomannomutase: CP975_04975.
- Anthranilate <=> Anthraniloyl-CoA. ATP + Anthranilate + CoA <=> AMP + Diphosphate + Anthraniloyl-CoA (R00982, EC 6.2.1.32). Catalysed by 2-aminobenzoate-CoA ligase: CP975_27805.
- Anthraniloyl-CoA <=> 2-Methylquinolin-4-ol. Anthraniloyl-CoA + 2 Malonyl-CoA <=> 2-Methylquinolin-4-ol + 3 CO2 + 3 CoA (R12049, EC 2.3.1.-). Catalysed by acyl carrier protein: CP975_00350, CP975_02570, CP975_03405, CP975_10725, CP975_22280, CP975_22295, CP975_22750, CP975_22795, CP975_22905, CP975_24000, CP975_26060, CP975_33405, CP975_33735, CP975_34425.
- Indoleglycerol phosphate <=> Indole. Indoleglycerol phosphate <=> Indole + D-Glyceraldehyde 3-phosphate (R02340, EC 4.2.1.20). Catalysed by tryptophan synthase alpha chain: CP975_08875; tryptophan synthase beta chain: trpB.
- L-Methionine <=> S-Adenosyl-L-methionine. Orthophosphate + Diphosphate + S-Adenosyl-L-methionine <=> ATP + L-Methionine + H2O (R00177, EC 2.5.1.6). Catalysed by S-adenosylmethionine synthetase: CP975_05470.
- L-4-Hydroxyphenylglycine + L-Arginine + L-Serine <=> Nocardicin G. 5 ATP + 3 L-4-Hydroxyphenylglycine + L-Arginine + L-Serine + H2O <=> 5 AMP + 5 Diphosphate + Nocardicin G + L-4-Hydroxyphenylglycyl-L-arginine (R10880). Catalysed by MbtH protein: CP975_00265, CP975_03030, CP975_03180, CP975_14825, CP975_22825, CP975_24335, CP975_32000.
- O-Phospho-L-serine <=> N-[(2S)-2-Amino-2-carboxyethyl]-L-glutamate. O-Phospho-L-serine + L-Glutamate <=> N-[(2S)-2-Amino-2-carboxyethyl]-L-glutamate + Orthophosphate (R11705, EC 2.5.1.140). Catalysed by N-(2-amino-2-carboxyethyl)-L-glutamate synthase: CP975_00920.
- Phosphoenolpyruvate <=> 3-Phosphonopyruvate (R00661, EC 5.4.2.9). Catalysed by phosphoenolpyruvate phosphomutase: CP975_03135.
- 3-Phosphonopyruvate <=> Phosphonoacetaldehyde. 3-Phosphonopyruvate <=> Phosphonoacetaldehyde + CO2 (R04053, EC 4.1.1.82). Catalysed by phosphonopyruvate decarboxylase: aepY (CP975_03130).
- (S)-DNPA <=> 6-Deoxydihydrokalafungin (R06695). Catalysed by enoyl reductase: CP975_24835.
- dTDP-4-oxo-2,6-dideoxy-D-allose <=> dTDP-3-methyl-4-oxo-2,6-dideoxy-D-glucose. S-Adenosyl-L-methionine + dTDP-4-oxo-2,6-dideoxy-D-allose <=> S-Adenosyl-L-homocysteine + dTDP-3-methyl-4-oxo-2,6-dideoxy-D-glucose (R08933, EC 2.1.1.-). Catalysed by NDP-4-keto-2,6-dideoxyhexose 3-C-methyltransferase: CP975_00170.
- L-Aspartate <=> (2S)-2-Nitrobutanedioate. L-Aspartate + 3 NADPH + 3 H+ + 3 Oxygen <=> (2S)-2-Nitrobutanedioate + 3 NADP+ + 4 H2O (R12907, EC 1.14.13.248). Catalysed by L-aspartate N-monooxygenase (nitrosuccinate-forming): CP975_10545.
- 2-Hydroxy-5-methyl-1-naphthoate <=> 2,7-Dihydroxy-5-methyl-1-naphthoate. 2-Hydroxy-5-methyl-1-naphthoate + 2 Reduced ferredoxin + 2 H+ + Oxygen <=> 2,7-Dihydroxy-5-methyl-1-naphthoate + 2 Oxidized ferredoxin + H2O (R10796, EC 1.14.15.31). Catalysed by 2-hydroxy-5-methyl-1-naphthoate 7-hydroxylase: CP975_15440, CP975_30160.
- (S)-beta-Tyrosyl-[pcp] <=> (S)-3-Chloro-beta-tyrosyl-[pcp]. (S)-beta-Tyrosyl-[pcp] + FADH2 + Cl- + Oxygen + H+ <=> (S)-3-Chloro-beta-tyrosyl-[pcp] + FAD + 2 H2O (R11368, EC 1.14.19.-). Catalysed by FAD-dependent halogenase: CP975_22835, CP975_34455; flavin reductase: CP975_22920.
- (R)-2-Aza-beta-tyrosyl-[pcp] <=> (R)-2-Aza-3-chloro-beta-tyrosyl-[pcp]. (R)-2-Aza-beta-tyrosyl-[pcp] + FADH2 + Cl- + Oxygen + H+ <=> (R)-2-Aza-3-chloro-beta-tyrosyl-[pcp] + FAD + 2 H2O (R11393, EC 1.14.19.-). Catalysed by FAD-dependent halogenase: CP975_22835, CP975_34455; flavin reductase: CP975_22920.
- Fe-coproporphyrin III <=> Heme. Fe-coproporphyrin III + 2 Hydrogen peroxide <=> Heme + 2 CO2 + 4 H2O (R11522, EC 1.3.98.5). Catalysed by hydrogen peroxide-dependent heme synthase: CP975_28050.
- L-Arogenate <=> L-Phenylalanine. L-Arogenate <=> L-Phenylalanine + H2O + CO2 (R00691, EC 4.2.1.51, 4.2.1.91). Catalysed by cyclohexadienyl dehydratase: CP975_04425; prephenate dehydratase: pheA.
- O-Acetyl-L-serine + Hydrogen sulfide <=> L-Cysteine. O-Acetyl-L-serine + Hydrogen sulfide <=> L-Cysteine + Acetate (R00897, EC 2.5.1.47). Catalysed by cysteine synthase: cysK (CP975_27460).
- trans,trans-Farnesyl diphosphate <=> di-trans,poly-cis-Undecaprenyl diphosphate. trans,trans-Farnesyl diphosphate + 8 Isopentenyl diphosphate <=> di-trans,poly-cis-Undecaprenyl diphosphate + 8 Diphosphate (R06447, EC 2.5.1.31). Catalysed by undecaprenyl diphosphate synthase: CP975_11295.
- trans,trans-Farnesyl diphosphate <=> (1E,4S,5E,7R)-Germacra-1(10),5-dien-11-ol. trans,trans-Farnesyl diphosphate + H2O <=> (1E,4S,5E,7R)-Germacra-1(10),5-dien-11-ol + Diphosphate (R07647, EC 4.2.3.22). Catalysed by germacradienol/geosmin synthase: CP975_28380, CP975_33095.
- (1E,4S,5E,7R)-Germacra-1(10),5-dien-11-ol <=> Geosmin. (1E,4S,5E,7R)-Germacra-1(10),5-dien-11-ol + H2O <=> Geosmin + Acetone (R09487, EC 4.1.99.16). Catalysed by germacradienol/geosmin synthase: CP975_28380, CP975_33095.
- trans,trans-Farnesyl diphosphate <=> (+)-epi-Isozizaene. trans,trans-Farnesyl diphosphate <=> (+)-epi-Isozizaene + Diphosphate (R07830, EC 4.2.3.37). Catalysed by epi-isozizaene synthase: CP975_23790.
- Links (+)-epi-Isozizaene and (5S)-Albaflavenol. (+)-epi-Isozizaene + 2 Reduced [2Fe-2S] ferredoxin + 2 H+ + Oxygen <=> (5S)-Albaflavenol + 2 Oxidized [2Fe-2S] ferredoxin + H2O (R08851, EC 1.14.15.39). Catalysed by epi-isozizaene 5-monooxygenase / beta-farnesene synthase: CP975_23795.
- Links (5S)-Albaflavenol and Albaflavenone. (5S)-Albaflavenol + 2 Reduced [2Fe-2S] ferredoxin + 2 H+ + Oxygen <=> Albaflavenone + 2 Oxidized [2Fe-2S] ferredoxin + 2 H2O (R08852, EC 1.14.15.39). Catalysed by epi-isozizaene 5-monooxygenase / beta-farnesene synthase: CP975_23795.
- Links (+)-epi-Isozizaene and (5R)-Albaflavenol. (+)-epi-Isozizaene + 2 Reduced [2Fe-2S] ferredoxin + 2 H+ + Oxygen <=> (5R)-Albaflavenol + 2 Oxidized [2Fe-2S] ferredoxin + H2O (R08853, EC 1.14.15.39). Catalysed by epi-isozizaene 5-monooxygenase / beta-farnesene synthase: CP975_23795.
- Links (5R)-Albaflavenol and Albaflavenone. (5R)-Albaflavenol + 2 Reduced [2Fe-2S] ferredoxin + 2 H+ + Oxygen <=> Albaflavenone + 2 Oxidized [2Fe-2S] ferredoxin + 2 H2O (R08854, EC 1.14.15.39). Catalysed by epi-isozizaene 5-monooxygenase / beta-farnesene synthase: CP975_23795.
- trans,trans-Farnesyl diphosphate <=> beta-Farnesene. trans,trans-Farnesyl diphosphate <=> beta-Farnesene + Diphosphate (R08695, EC 4.2.3.47). Catalysed by epi-isozizaene 5-monooxygenase / beta-farnesene synthase: CP975_23795.
- Acyl-carrier protein + Malonyl-CoA <=> Malonyl-[acyl-carrier protein]. Malonyl-CoA + Acyl-carrier protein <=> CoA + Malonyl-[acyl-carrier protein] (R01626, EC 2.3.1.39). Catalysed by [acyl-carrier-protein] S-malonyltransferase: CP975_10715, CP975_27360, CP975_33395.
- Ultra-long-chain mono-unsaturated trans-2-enoyl-[acyl-carrier protein] <=> Ultra-long-chain mono-unsaturated acyl-[acyl-carrier protein]. Ultra-long-chain mono-unsaturated acyl-[acyl-carrier protein] + NAD+ <=> Ultra-long-chain mono-unsaturated trans-2-enoyl-[acyl-carrier protein] + NADH + H+ (R13269, EC 1.3.1.118). Catalysed by meromycolic acid enoyl-[acyl-carrier protein] reductase: fabI (CP975_07580), fabI (CP975_22890).
- Ultra-long-chain di-unsaturated trans-2-enoyl-[acyl-carrier protein] <=> Ultra-long-chain di-unsaturated acyl-[acyl-carrier protein]. Ultra-long-chain di-unsaturated acyl-[acyl-carrier protein] + NAD+ <=> Ultra-long-chain di-unsaturated trans-2-enoyl-[acyl-carrier protein] + NADH + H+ (R13273, EC 1.3.1.118). Catalysed by meromycolic acid enoyl-[acyl-carrier protein] reductase: fabI.
- Malonyl-CoA <=> 3,5-Dihydroxyphenylacetyl-CoA. 4 Malonyl-CoA <=> 3,5-Dihydroxyphenylacetyl-CoA + 3 CoA + 4 CO2 + H2O (R06625, EC 2.3.1.246). Catalysed by 3,5-dihydroxyphenylacetyl-CoA synthase: CP975_31980; isomerase DpgB: CP975_31985.
- 3,5-Dihydroxyphenylacetyl-CoA <=> 3,5-Dihydroxyphenylglyoxylate. 3,5-Dihydroxyphenylacetyl-CoA + Oxygen <=> 3,5-Dihydroxyphenylglyoxylate + CoA (R06624, EC 1.13.11.80). Catalysed by (3,5-dihydroxyphenyl)acetyl-CoA 1,2-dioxygenase: CP975_31990.
- Acetyl-CoA <=> Malonyl-CoA. ATP + Acetyl-CoA + HCO3- <=> ADP + Orthophosphate + Malonyl-CoA (R00742, EC 6.4.1.2). Catalysed by acetyl-CoA/propionyl-CoA/long-chain acyl-CoA carboxylase, biotin carboxylase, biotin carboxyl carrier protein: CP975_22080, CP975_27385.
- Acetaldehyde <=> Acetate. Acetaldehyde + NAD+ + H2O <=> Acetate + NADH + H+ (R00710, EC 1.2.1.3). Catalysed by aldehyde dehydrogenase (NAD+): CP975_02230, CP975_06875, CP975_10410, CP975_19585, CP975_22020, CP975_33365.
- Acetate <=> Acetyl-CoA. ATP + Acetate + CoA <=> AMP + Diphosphate + Acetyl-CoA (R00235, EC 6.2.1.1). Catalysed by acetyl-CoA synthetase: acs (CP975_19285).
- Propanoyl-CoA + Acetyl-CoA <=> 2-Methylacetoacetyl-CoA. Propanoyl-CoA + Acetyl-CoA <=> CoA + 2-Methylacetoacetyl-CoA (R00927, EC 2.3.1.16). Catalysed by acetyl-CoA acyltransferase: CP975_04715, CP975_10345, CP975_10450, CP975_28005, CP975_30860.
- cis-beta-D-Glucosyl-2-hydroxycinnamate <=> cis-2-Hydroxycinnamate. cis-beta-D-Glucosyl-2-hydroxycinnamate + H2O <=> cis-2-Hydroxycinnamate + D-Glucose (R04998, EC 3.2.1.21). Catalysed by beta-glucosidase: CP975_10745, CP975_31675; beta-glucosidase: CP975_11415, CP975_12580.
- Acetaldehyde <=> Acetate. Acetaldehyde + NADP+ + H2O <=> Acetate + NADPH + H+ (R00711, EC 1.2.1.-). Catalysed by aldehyde dehydrogenase: CP975_02525.
- Malonyl-CoA <=> Dodecanoyl-[acyl-carrier protein]. Malonyl-CoA + Acetyl-CoA <=> Dodecanoyl-[acyl-carrier protein] (R11671). Catalysed by 3-oxoacyl-[acyl-carrier protein] reductase: CP975_00385, CP975_01980, CP975_03215, CP975_04810, fabG (CP975_07585), CP975_07710, CP975_07850, fabG (CP975_22760), CP975_23870, CP975_26565, CP975_29365, CP975_30850, CP975_33400, CP975_33700, CP975_34070, CP975_34435; [acyl-carrier-protein] S-malonyltransferase: CP975_10715, CP975_27360, CP975_33395.
- L-Aspartate <=> Oxaloacetate. L-Aspartate + 2-Oxoglutarate <=> Oxaloacetate + L-Glutamate (R00355, EC 2.6.1.1). Catalysed by aspartate aminotransferase: CP975_03140, CP975_20905.
- Phosphoenolpyruvate + Glycerone <=> Pyruvate + Glycerone phosphate (R01012, EC 2.7.1.121). Catalysed by phosphoenolpyruvate---glycerone phosphotransferase subunit DhaK: dhaK (CP975_03850).
- Glycerone phosphate <=> sn-Glycerol 1-phosphate. sn-Glycerol 1-phosphate + NAD+ <=> Glycerone phosphate + NADH + H+ (R05679, EC 1.1.1.261). Catalysed by glycerol-1-phosphate dehydrogenase [NAD(P)+]: CP975_31210.
- Glycerone phosphate <=> sn-Glycerol 1-phosphate. sn-Glycerol 1-phosphate + NADP+ <=> Glycerone phosphate + NADPH + H+ (R05680, EC 1.1.1.261). Catalysed by glycerol-1-phosphate dehydrogenase [NAD(P)+]: CP975_31210.
- Pyruvate <=> Phosphoenolpyruvate. ATP + Pyruvate <=> ADP + Phosphoenolpyruvate (R00200, EC 2.7.1.40). Catalysed by pyruvate kinase: pyk (CP975_08690), pyk (CP975_24810).
- Pyruvate <=> Acetyl-CoA. Pyruvate + CoA + NAD+ <=> Acetyl-CoA + CO2 + NADH + H+ (R00209, EC 1.2.1.104). Catalysed by pyruvate dehydrogenase E1 component: aceE (CP975_09610), aceE (CP975_10640); dihydrolipoyl dehydrogenase: lpdA; pyruvate dehydrogenase E2 component (dihydrolipoyllysine-residue acetyltransferase): sucB (CP975_09600).
- Pyruvate <=> Acetyl-CoA. 2 Reduced ferredoxin + Acetyl-CoA + CO2 + 2 H+ <=> 2 Oxidized ferredoxin + Pyruvate + CoA (R01196, EC 1.2.7.11). Catalysed by 2-oxoglutarate/2-oxoacid ferredoxin oxidoreductase subunit alpha: CP975_20675; 2-oxoglutarate/2-oxoacid ferredoxin oxidoreductase subunit beta: CP975_20670.
- Oxaloacetate <=> Phosphoenolpyruvate. GTP + Oxaloacetate <=> GDP + Phosphoenolpyruvate + CO2 (R00431, EC 4.1.1.32). Catalysed by phosphoenolpyruvate carboxykinase (GTP): CP975_22315.
- Oxaloacetate <=> Phosphoenolpyruvate. ITP + Oxaloacetate <=> IDP + Phosphoenolpyruvate + CO2 (R00726, EC 4.1.1.32). Catalysed by phosphoenolpyruvate carboxykinase (GTP): CP975_22315.
- 4-Coumarate <=> 4-Hydroxystyrene. 4-Coumarate <=> 4-Hydroxystyrene + CO2 (R02952, EC 4.1.1.102). Catalysed by flavin prenyltransferase: CP975_20230.
- Sinapyl alcohol <=> Syringyl lignin (R03919, EC 1.11.1.21). Catalysed by catalase-peroxidase: katG (CP975_02270).
- Dopamine <=> 3,4-Dihydroxyphenylacetaldehyde. Dopamine + H2O + Oxygen <=> 3,4-Dihydroxyphenylacetaldehyde + Ammonia + Hydrogen peroxide (R04300, EC 1.4.3.21). Catalysed by primary-amine oxidase: CP975_28445.
- 3-(4-Hydroxyphenyl)pyruvate <=> (S)-4-Hydroxymandelate. 3-(4-Hydroxyphenyl)pyruvate + Oxygen <=> (S)-4-Hydroxymandelate + CO2 (R06632, EC 1.13.11.46). Catalysed by 4-hydroxymandelate synthase: hppD (CP975_31965).
- (S)-4-Hydroxymandelate <=> 4-Hydroxyphenylglyoxylate. (S)-4-Hydroxymandelate + Oxygen <=> 4-Hydroxyphenylglyoxylate + Hydrogen peroxide (R06633, EC 1.1.3.46). Catalysed by 4-hydroxymandelate oxidase: CP975_03175, CP975_31960, CP975_31975, CP975_34475.
- 4-Hydroxyphenylglyoxylate <=> L-4-Hydroxyphenylglycine. 4-Hydroxyphenylglyoxylate + L-Tyrosine <=> L-4-Hydroxyphenylglycine + 3-(4-Hydroxyphenyl)pyruvate (R06626, EC 2.6.1.103). Catalysed by (S)-3,5-dihydroxyphenylglycine transaminase: CP975_34470.
- L-Tyrosine <=> 3,4-Dihydroxy-L-phenylalanine. L-Tyrosine + Oxygen <=> 3,4-Dihydroxy-L-phenylalanine + H2O (R00731, EC 1.14.18.1). Catalysed by tyrosinase: CP975_18870, CP975_34810.
- L-Tyrosine <=> 3-(4-Hydroxyphenyl)pyruvate. L-Tyrosine + 2-Oxoglutarate <=> 3-(4-Hydroxyphenyl)pyruvate + L-Glutamate (R00734, EC 2.6.1.1, 2.6.1.9). Catalysed by aspartate aminotransferase: CP975_03140, CP975_20905; histidinol-phosphate aminotransferase: CP975_07835, CP975_08945, hisC.
- Tyramine <=> Dopamine. Tyramine + Oxygen + NADH + H+ <=> Dopamine + NAD+ + H2O (R02383, EC 1.14.18.1). Catalysed by tyrosinase: CP975_18870, CP975_34810.
- Coniferyl alcohol <=> Guaiacyl lignin (R02596, EC 1.11.1.21). Catalysed by catalase-peroxidase: katG.
- 4-Coumaryl alcohol <=> p-Hydroxyphenyl lignin (R04007, EC 1.11.1.21). Catalysed by catalase-peroxidase: katG.
- Isopentenyl diphosphate + Geranyl diphosphate <=> 2-cis,6-trans-Farnesyl diphosphate. Geranyl diphosphate + Isopentenyl diphosphate <=> 2-cis,6-trans-Farnesyl diphosphate + Diphosphate (R08528, EC 2.5.1.68). Catalysed by short-chain Z-isoprenyl diphosphate synthase: CP975_22510.
- Dimethylallyl diphosphate <=> tRNA containing 6-isopentenyladenosine. Dimethylallyl diphosphate + tRNA adenine <=> Diphosphate + tRNA containing 6-isopentenyladenosine (R01122, EC 2.5.1.75). Catalysed by tRNA dimethylallyltransferase: miaA (CP975_26690).
- Dimethylallyl diphosphate <=> 1-Hydroxy-2-methyl-2-butenyl 4-diphosphate. Dimethylallyl diphosphate + 2 Oxidized ferredoxin + H2O <=> 1-Hydroxy-2-methyl-2-butenyl 4-diphosphate + 2 Reduced ferredoxin + 2 H+ (R08210, EC 1.17.7.4). Catalysed by 4-hydroxy-3-methylbut-2-en-1-yl diphosphate reductase: CP975_22635.
- Chorismate <=> 3-[(1-Carboxyvinyl)oxy]benzoate. Chorismate <=> 3-[(1-Carboxyvinyl)oxy]benzoate + H2O (R10666, EC 4.2.1.151). Catalysed by chorismate dehydratase: CP975_20340.
- 3-[(1-Carboxyvinyl)oxy]benzoate <=> 6-Amino-6-deoxyfutalosine. S-Adenosyl-L-methionine + 3-[(1-Carboxyvinyl)oxy]benzoate + H2O <=> 6-Amino-6-deoxyfutalosine + L-Methionine + HCO3- (R10667, EC 2.5.1.120). Catalysed by aminodeoxyfutalosine synthase: mqnE (CP975_20240).
- Dehypoxanthine futalosine <=> Cyclic dehypoxanthine futalosine. Dehypoxanthine futalosine + S-Adenosyl-L-methionine <=> Cyclic dehypoxanthine futalosine + 5'-Deoxyadenosine + L-Methionine (R08588, EC 1.21.98.1). Catalysed by cyclic dehypoxanthinyl futalosine synthase: mqnC (CP975_20470).
- Cyclic dehypoxanthine futalosine <=> 1,4-Dihydroxy-6-naphthoate. Cyclic dehypoxanthine futalosine <=> 1,4-Dihydroxy-6-naphthoate + Glycerone (R08589, EC 4.1.99.29). Catalysed by 5,8-dihydroxy-2-naphthoate synthase: CP975_15600.
- Menaquinone <=> Menaquinol. Menaquinone + H+ + NADH <=> Menaquinol + NAD+ (R02964, EC 1.6.5.2). Catalysed by NAD(P)H dehydrogenase (quinone): CP975_30135; NAD(P)H dehydrogenase (quinone): CP975_01460, CP975_20660.
- 6-Amino-6-deoxyfutalosine <=> Futalosine. 6-Amino-6-deoxyfutalosine + H2O <=> Futalosine + Ammonia (R10695, EC 3.5.4.40). Catalysed by aminodeoxyfutalosine deaminase: CP975_26140.
- Futalosine <=> Dehypoxanthine futalosine. Futalosine + H2O <=> Dehypoxanthine futalosine + Hypoxanthine (R08587, EC 3.2.2.26). Catalysed by futalosine hydrolase: CP975_15595.
- Phenazine-1-carboxylate <=> 1-Hydroxyphenazine. Phenazine-1-carboxylate + NADH + Oxygen + H+ <=> 1-Hydroxyphenazine + NAD+ + CO2 + H2O (R11578, EC 1.14.13.218). Catalysed by 5-methylphenazine-1-carboxylate 1-monooxygenase: CP975_12045.
- (2S,3S)-2,3-Dihydro-2,3-dihydroxybenzoate <=> 2,3-Dihydroxybenzoate. (2S,3S)-2,3-Dihydro-2,3-dihydroxybenzoate + NAD+ <=> 2,3-Dihydroxybenzoate + NADH + H+ (R01505, EC 1.3.1.28). Catalysed by 2,3-dihydro-2,3-dihydroxybenzoate dehydrogenase: CP975_14845.
- 2,3-Dihydroxybenzoate <=> Enterochelin. 6 ATP + 3 2,3-Dihydroxybenzoate + 3 L-Serine <=> Enterochelin + 6 AMP + 6 Diphosphate (R07644, EC 6.3.2.14). Catalysed by enterobactin synthetase component D / holo-[acyl-carrier protein] synthase: CP975_02065, CP975_27315; 2,3-dihydroxybenzoate---[aryl-carrier protein] ligase: CP975_14855; L-serine---[L-seryl-carrier protein] ligase: CP975_34460.
- Phylloquinol <=> Phylloquinone. Phylloquinone + NADH + H+ <=> Phylloquinol + NAD+ (R03816, EC 1.6.5.2). Catalysed by NAD(P)H dehydrogenase (quinone): CP975_30135; NAD(P)H dehydrogenase (quinone): CP975_01460, CP975_20660.
- L-Valine <=> 3-Methyl-2-oxobutanoic acid. L-Valine + Pyruvate <=> 3-Methyl-2-oxobutanoic acid + L-Alanine (R01215, EC 2.6.1.66). Catalysed by alanine-synthesizing transaminase: CP975_22330, CP975_29255.
- L-Valine <=> 3-Methyl-2-oxobutanoic acid. L-Valine + H2O + NAD+ <=> 3-Methyl-2-oxobutanoic acid + Ammonia + NADH + H+ (R01434, EC 1.4.1.23). Catalysed by valine dehydrogenase (NAD+): CP975_16815.
- 2-Oxoglutarate <=> Succinyl-CoA. 2 Reduced ferredoxin + Succinyl-CoA + CO2 + 2 H+ <=> 2 Oxidized ferredoxin + 2-Oxoglutarate + CoA (R01197, EC 1.2.7.11, 1.2.7.3). Catalysed by 2-oxoglutarate/2-oxoacid ferredoxin oxidoreductase subunit alpha: CP975_20675; 2-oxoglutarate/2-oxoacid ferredoxin oxidoreductase subunit beta: CP975_20670.
- 2-Oxoglutarate <=> Succinyl-CoA. 2-Oxoglutarate + CoA + NAD+ <=> Succinyl-CoA + CO2 + NADH + H+ (R08549, EC 1.2.1.105). Catalysed by dihydrolipoyl dehydrogenase: lpdA; multifunctional 2-oxoglutarate metabolism enzyme: CP975_24170.
- L-Glutamate <=> 2-Oxoglutarate. 2 L-Glutamate + NADP+ <=> L-Glutamine + 2-Oxoglutarate + NADPH + H+ (R00114, EC 1.4.1.13). Catalysed by glutamate synthase (NADPH) large chain: CP975_08820; glutamate synthase (NADPH) small chain: CP975_08440, CP975_08815.
- L-Glutamate <=> L-Glutamyl 5-phosphate. ATP + L-Glutamate <=> ADP + L-Glutamyl 5-phosphate (R00239, EC 2.7.2.11). Catalysed by glutamate 5-kinase: CP975_11730.
- L-Glutamate <=> N-Acetyl-L-glutamate. Acetyl-CoA + L-Glutamate <=> CoA + N-Acetyl-L-glutamate (R00259, EC 2.3.1.1). Catalysed by amino-acid N-acetyltransferase: CP975_19805; glutamate N-acetyltransferase / amino-acid N-acetyltransferase: argJ (CP975_06020); N-acetylglutamate synthase: CP975_23270.
- N-Acetyl-L-glutamate <=> N-Acetyl-L-glutamate 5-phosphate. ATP + N-Acetyl-L-glutamate <=> ADP + N-Acetyl-L-glutamate 5-phosphate (R02649, EC 2.7.2.8). Catalysed by acetylglutamate kinase: argB (CP975_06015).
- L-Glutamate + L-Aspartate 4-semialdehyde <=> 2-Oxoglutarate + L-2,4-Diaminobutanoate (R06977, EC 2.6.1.76). Catalysed by diaminobutyrate-2-oxoglutarate transaminase: ectB (CP975_07885), CP975_26730.
- Links L-2,4-Diaminobutanoate and 1,3-Diaminopropane. L-2,4-Diaminobutanoate <=> 1,3-Diaminopropane + CO2 (R07650, EC 4.1.1.86). Catalysed by L-2,4-diaminobutyrate decarboxylase: CP975_08720.
- Uroporphyrinogen I <=> Coproporphyrinogen I. Uroporphyrinogen I <=> Coproporphyrinogen I + 4 CO2 (R04972, EC 4.1.1.37). Catalysed by uroporphyrinogen decarboxylase: hemE.
- Coproporphyrinogen III <=> Coproporphyrin III. Coproporphyrinogen III + 3 Oxygen <=> Coproporphyrin III + 3 Hydrogen peroxide (R04178, EC 1.3.3.15). Catalysed by protoporphyrinogen/coproporphyrinogen III oxidase: hemG.
- Protoporphyrin <=> Magnesium protoporphyrin. ATP + Protoporphyrin + Magnesium cation + H2O <=> ADP + Orthophosphate + Magnesium protoporphyrin + 2 H+ (R03877, EC 6.6.1.1). Catalysed by magnesium chelatase subunit D: CP975_07815.
- Heme <=> Heme O. Heme + H2O + trans,trans-Farnesyl diphosphate <=> Heme O + Diphosphate (R07411, EC 2.5.1.141). Catalysed by heme o synthase: CP975_08200.
- Heme O <=> Heme A. Heme O + H2O + 2 Acceptor <=> Heme A + 2 Reduced acceptor (R07412, EC 1.17.99.9). Catalysed by heme a synthase: CP975_08185.
- Heme <=> Biliverdin. Heme + 6 Reduced ferredoxin + 3 Oxygen + 6 H+ <=> Biliverdin + Fe2+ + CO + 6 Oxidized ferredoxin + 3 H2O (R11579, EC 1.14.15.20). Catalysed by heme oxygenase (biliverdin-producing, ferredoxin): CP975_10025.
- 3-Phospho-D-glycerate <=> 3-Phospho-D-glyceroyl phosphate. ATP + 3-Phospho-D-glycerate <=> ADP + 3-Phospho-D-glyceroyl phosphate (R01512, EC 2.7.2.3). Catalysed by phosphoglycerate kinase: pgk (CP975_08255).
- 3-Phospho-D-glycerate <=> 3-Phosphonooxypyruvate. 3-Phospho-D-glycerate + NAD+ <=> 3-Phosphonooxypyruvate + NADH + H+ (R01513, EC 1.1.1.95). Catalysed by D-3-phosphoglycerate dehydrogenase / 2-oxoglutarate reductase: CP975_25325.
- L-Serine <=> Pyruvate. L-Serine <=> Pyruvate + Ammonia (R00220, EC 4.3.1.17, 4.3.1.19). Catalysed by L-serine dehydratase: CP975_25065; threonine dehydratase: CP975_22230.
- L-Serine <=> O-Phospho-L-serine. O-Phospho-L-serine + H2O <=> L-Serine + Orthophosphate (R00582, EC 3.1.3.3). Catalysed by phosphoserine phosphatase: serB (CP975_07545), CP975_17480.
- O-Phospho-L-serine <=> 3-Phosphonooxypyruvate. O-Phospho-L-serine + 2-Oxoglutarate <=> 3-Phosphonooxypyruvate + L-Glutamate (R04173, EC 2.6.1.52). Catalysed by phosphoserine aminotransferase: serC (CP975_15445).
- L-Serine <=> L-Cysteine. L-Serine + Hydrogen sulfide <=> L-Cysteine + H2O (R00891, EC 4.2.1.22). Catalysed by cystathionine beta-synthase: CP975_14145, CP975_28155.
- L-Serine <=> L-Cystathionine. L-Serine + L-Homocysteine <=> L-Cystathionine + H2O (R01290, EC 4.2.1.22). Catalysed by cystathionine beta-synthase: CP975_14145, CP975_28155.
- L-Cystathionine <=> L-Cysteine. L-Cystathionine + H2O <=> L-Cysteine + Ammonia + 2-Oxobutanoate (R01001, EC 4.4.1.1). Catalysed by cystathionine gamma-lyase: CP975_17465.
- L-Cystathionine <=> L-Homocysteine. L-Cystathionine + H2O <=> L-Homocysteine + Ammonia + Pyruvate (R01286, EC 4.4.1.13). Catalysed by cysteine-S-conjugate beta-lyase: CP975_33765.
- L-Homocysteine <=> L-Methionine. 5-Methyltetrahydrofolate + L-Homocysteine <=> Tetrahydrofolate + L-Methionine (R00946, EC 2.1.1.13). Catalysed by 5-methyltetrahydrofolate--homocysteine methyltransferase: metH (CP975_06470).
- 2-(2'-Methylthio)ethylmalic acid <=> 3-(2'-Methylthio)ethylmalic acid (R08620, EC 4.2.1.170). Catalysed by 3-isopropylmalate/(R)-2-methylmalate dehydratase large subunit: leuC.
- 2-Oxo-5-methylthiopentanoic acid <=> Homomethionine. 2-Oxo-5-methylthiopentanoic acid + L-Amino acid <=> Homomethionine + 2-Oxo acid (R08622, EC 2.6.1.-). Catalysed by branched-chain amino acid aminotransferase: CP975_05830, CP975_25405.
- L-Homocysteine <=> L-Methionine. S-Methyl-L-methionine + L-Homocysteine <=> 2 L-Methionine (R11063, EC 2.1.1.10). Catalysed by homocysteine S-methyltransferase: CP975_04460.
- D-Glycerate <=> 2-Phospho-D-glycerate. D-Glycerate + ATP <=> 2-Phospho-D-glycerate + ADP (R08572, EC 2.7.1.165). Catalysed by glycerate 2-kinase: CP975_03150, CP975_29880.
- 2-Phospho-D-glycerate <=> Phosphoenolpyruvate. 2-Phospho-D-glycerate <=> Phosphoenolpyruvate + H2O (R00658, EC 4.2.1.11). Catalysed by enolase 1/2/3: CP975_14245.
- 2-Phospho-D-glycerate <=> 3-Phospho-D-glycerate (R01518, EC 5.4.2.11). Catalysed by 2,3-bisphosphoglycerate-dependent phosphoglycerate mutase: CP975_16175; 2,3-bisphosphoglycerate-dependent phosphoglycerate mutase: CP975_02245.
- Ammonia <=> L-Glutamine. L-Glutamine + H2O <=> L-Glutamate + Ammonia (R00256, EC 3.5.1.2, 6.3.5.5). Catalysed by glutaminase: CP975_30035; carbamoyl-phosphate synthase large subunit: CP975_05505; carbamoyl-phosphate synthase small subunit: CP975_05510; phosphoribosylformylglycinamidine synthase subunit PurQ / glutaminase: purQ (CP975_16865).
- L-Proline <=> (S)-1-Pyrroline-5-carboxylate. L-Proline + NAD+ <=> (S)-1-Pyrroline-5-carboxylate + NADH + H+ (R01248, EC 1.5.1.2). Catalysed by pyrroline-5-carboxylate reductase: proC (CP975_19965).
- L-Proline <=> (S)-1-Pyrroline-5-carboxylate. L-Proline + NADP+ <=> (S)-1-Pyrroline-5-carboxylate + NADPH + H+ (R01251, EC 1.5.1.2). Catalysed by pyrroline-5-carboxylate reductase: proC.
- L-Proline <=> (S)-1-Pyrroline-5-carboxylate. L-Proline + Quinone <=> (S)-1-Pyrroline-5-carboxylate + Hydroquinone (R01253, EC 1.5.5.2). Catalysed by proline dehydrogenase: CP975_25345.
- ATP + Glycerol <=> ADP + sn-Glycerol 3-phosphate (R00847, EC 2.7.1.30). Catalysed by glycerol kinase: glpK (CP975_05055), glpK (CP975_06485).
- Links sn-Glycerol 3-phosphate and Glycerol. sn-Glycerol 3-phosphate + H2O <=> Glycerol + Orthophosphate (R00841, EC 3.1.3.21). Catalysed by glycerol-1-phosphatase: CP975_07440.

Name of this pathway: Biosynthesis of secondary metabolites - Streptomyces alboniger
KEGG pathway salw01110
